One subsystem of ecoli_k12 (kshitijtandon/fisabio-gapseq-workshop), a genome-scale metabolic model of an organism or community that the file does not name: 43 reactions and 16 genes.

1. 2,5-dioxopentanoate:NADP+ 5-oxidoreductase, EC 1.2.1.3, 1.1.1.70
   H2O + NADP + 2,5-Dioxopentanoate ⇌ 2 H+ + NADPH + 2-Oxoglutarate  (cytosol)
   Genes: NP_414846.1 or NP_415816.1 or NP_415903.4 or NP_415933.1 or NP_415961.1 or NP_416042.2 or NP_416260.1 or NP_417147.1 or NP_418045.4

2. Ethanol:NAD+ oxidoreductase, EC 1.1.1.1
   NAD + Ethanol ⇌ H+ + NADH + Acetaldehyde  (cytosol)
   Genes: NP_415757.1

3. Acetaldehyde:NAD+ oxidoreductase, EC 1.2.1.5
   H2O + NAD + Acetaldehyde → 2 H+ + NADH + Acetate  (cytosol)
   Genes: NP_414846.1 or NP_415816.1 or NP_415903.4 or NP_415933.1 or NP_415961.1 or NP_416042.2 or NP_417147.1 or NP_418045.4

4. Acetate:CoA ligase (AMP-forming), EC 6.2.1.1
   ATP + CoA + Acetate → PPi + H+ + AMP + Acetyl-CoA  (cytosol)
   Genes: NP_414869.1 or NP_418493.1

5. ATP:acetate adenylyltransferase, EC 6.2.1.1
   ATP + Acetate → PPi + Acetyl adenylate  (cytosol)
   Genes: NP_414869.1 or NP_418493.1

6. acetyl adenylate:CoA acetyltransferase, EC 6.2.1.1
   CoA + Acetyl adenylate → H+ + AMP + Acetyl-CoA  (cytosol)
   Genes: NP_414869.1 or NP_418493.1

7. 3-aminopropanal:NAD+ oxidoreductase, EC 1.2.1.5
   2 H+ + NADH + beta-Alanine ⇌ H2O + NAD + 3-Aminopropanal  (cytosol)
   Genes: NP_414846.1 or NP_415816.1 or NP_415903.4 or NP_415933.1 or NP_415961.1 or NP_416042.2 or NP_417147.1 or NP_418045.4

8. Glycerol:NAD+ oxidoreductase, EC 1.1.1.1
   NAD + Glycerol ⇌ H+ + NADH + D-Glyceraldehyde  (cytosol)
   Genes: NP_415757.1 or NP_417485.4

9. D-Glyceraldehyde:NAD+ oxidoreductase, EC 1.2.1.3, 1.1.1.70
   H2O + NAD + D-Glyceraldehyde → 2 H+ + NADH + Glycerate  (cytosol)
   Genes: NP_414846.1 or NP_415816.1 or NP_415903.4 or NP_415933.1 or NP_415961.1 or NP_416042.2 or NP_417147.1 or NP_418045.4

10. 4-Aminobutyraldehyde:NAD+ oxidoreductase, EC 1.2.1.3, 1.1.1.70
   H2O + NADP + 4-Aminobutanal → 2 H+ + NADPH + GABA  (cytosol)
   Genes: NP_414846.1 or NP_415816.1 or NP_415903.4 or NP_415933.1 or NP_415961.1 or NP_416042.2 or NP_417147.1 or NP_418045.4

11. Retinol:NAD+ oxidoreductase, EC 1.1.1.1
   NAD + Retinol ⇌ H+ + NADH + Retinal  (cytosol)
   Genes: NP_415757.1

12. Propane-1,3-diol:NAD+ 1-oxidoreductase, EC 1.1.1.1
   H+ + NADH + Propanal ⇌ NAD + Optal  (cytosol)
   Genes: NP_415757.1 or NP_416948.4 or NP_417279.2 or YP_026233.1

13. 4-aminobutanal:NAD+ 1-oxidoreductase, EC 1.2.1.19, 1.5.1.35
   H2O + NAD + 4-Aminobutanal → 2 H+ + NADH + GABA  (cytosol)
   Genes: NP_414846.1 or NP_415816.1 or NP_415903.4 or NP_415933.1 or NP_415961.1 or NP_416042.2 or NP_417147.1 or NP_418045.4

14. Phenylethylalcohol:NAD+ oxidoreductase, EC 1.1.1.1
   NAD + 2-phenylethanol ⇌ H+ + NADH + alpha-Tolualdehyde  (cytosol)
   Genes: NP_415757.1

15. Indole-3-acetaldehyde:NAD+ oxidoreductase, EC 1.2.1.3, 1.1.1.70
   H2O + NAD + Indoleacetaldehyde ⇌ 2 H+ + NADH + Indoleacetate  (cytosol)
   Genes: NP_414846.1 or NP_415816.1 or NP_415903.4 or NP_415933.1 or NP_415961.1 or NP_416042.2 or NP_417147.1 or NP_418045.4

16. 2-Propyn-1-al:NAD+ oxidoreductase, EC 1.2.1.3, 1.1.1.70
   H2O + NAD + 2-Propyn-1-al ⇌ 2 H+ + NADH + Propynoate  (cytosol)
   Genes: NP_414846.1 or NP_415816.1 or NP_415903.4 or NP_415933.1 or NP_415961.1 or NP_416042.2 or NP_417147.1 or NP_418045.4

17. D-Glucuronolactone:NAD+ oxidoreductase, EC 1.2.1.3, 1.1.1.70
   2 H2O + NAD + Glucurone → 3 H+ + NADH + D-Glucarate  (cytosol)
   Genes: NP_414846.1 or NP_415816.1 or NP_415903.4 or NP_415933.1 or NP_415961.1 or NP_416042.2 or NP_417147.1 or NP_418045.4

18. 4-Trimethylammoniobutanal:NAD+ 1-oxidoreductase, EC 1.2.1.3, 1.1.1.70
   H2O + NAD + 4-Trimethylammoniobutanal ⇌ 2 H+ + NADH + gamma-butyrobetaine  (cytosol)
   Genes: NP_414846.1 or NP_415816.1 or NP_415903.4 or NP_415933.1 or NP_415961.1 or NP_416042.2 or NP_417147.1 or NP_418045.4

19. 3,4-Dihydroxyphenylacetaldehyde:NAD+ oxidoreductase, EC 1.2.1.5
   H2O + NAD + Protocatechuatealdehyde ⇌ 2 H+ + NADH + Homoprotocatechuate  (cytosol)
   Genes: NP_414846.1 or NP_415816.1 or NP_415903.4 or NP_415933.1 or NP_415961.1 or NP_416042.2 or NP_417147.1 or NP_418045.4

20. (S)-Methylmalonate semialdehyde:NAD+ oxidoreductase, EC 1.2.1.3, 1.1.1.70
   H2O + NAD + 3-Oxo-2-methylpropanoate ⇌ 2 H+ + NADH + Methylmalonate  (cytosol)
   Genes: NP_414846.1 or NP_415816.1 or NP_415903.4 or NP_415933.1 or NP_415961.1 or NP_416042.2 or NP_417147.1 or NP_418045.4

21. Imidazole acetaldehyde:NAD+ oxidoreductase, EC 1.2.1.3, 1.1.1.70
   H2O + NAD + Imidazole acetaldehyde ⇌ 2 H+ + NADH + 4-Imidazoleacetate  (cytosol)
   Genes: NP_414846.1 or NP_415816.1 or NP_415903.4 or NP_415933.1 or NP_415961.1 or NP_416042.2 or NP_417147.1 or NP_418045.4

22. 4-Hydroxyphenylethanol:NAD+ oxidoreductase, EC 1.1.1.1
   NAD + Tyrosol ⇌ H+ + NADH + 4-Hydroxyphenylacetaldehyde  (cytosol)
   Genes: NP_415757.1

23. rxn03282, EC 1.1.1.1
   NAD + 5beta-Cholestane-3alpha,7alpha,26-triol ⇌ H+ + NADH + 3alpha,7alpha-Dihydroxy-5beta-cholestan-26-al  (cytosol)
   Genes: NP_415757.1

24. 3alpha,7alpha-Dihydroxy-5beta-cholestan-26-al:NAD+ oxidoreductase, EC 1.2.1.3, 1.1.1.70
   H2O + NAD + 3alpha,7alpha-Dihydroxy-5beta-cholestan-26-al ⇌ 2 H+ + NADH + 3alpha,7alpha-Dihydroxy-5beta-cholestanate  (cytosol)
   Genes: NP_414846.1 or NP_415816.1 or NP_415903.4 or NP_415933.1 or NP_415961.1 or NP_416042.2 or NP_417147.1 or NP_418045.4

25. 3,4-Dihydroxyphenylethyleneglycol:NAD+ oxidoreductase, EC 1.1.1.1
   NAD + 3,4-Dihydroxyphenylethyleneglycol ⇌ H+ + NADH + 3,4-Dihydroxymandelaldehyde  (cytosol)
   Genes: NP_415757.1

26. 3,4-Dihydroxymandelaldehyde:NAD+ oxidoreductase, EC 1.2.1.5
   H2O + NAD + 3,4-Dihydroxymandelaldehyde ⇌ 2 H+ + NADH + Dihydroxymandelic acid  (cytosol)
   Genes: NP_414846.1 or NP_415816.1 or NP_415903.4 or NP_415933.1 or NP_415961.1 or NP_416042.2 or NP_417147.1 or NP_418045.4

27. 3-Methoxy-4-hydroxyphenylglycolaldehyde:NAD+ oxidoreductase, EC 1.2.1.5
   H2O + NAD + 3-Methoxy-4-hydroxyphenylglycolaldehyde ⇌ 2 H+ + NADH + Vanillylmandelic acid  (cytosol)
   Genes: NP_414846.1 or NP_415816.1 or NP_415903.4 or NP_415933.1 or NP_415961.1 or NP_416042.2 or NP_417147.1 or NP_418045.4

28. 5-Hydroxyindoleacetaldehyde:NAD+ oxidoreductase, EC 1.2.1.3, 1.1.1.70
   H2O + NAD + 5-Hydroxyindoleacetaldehyde ⇌ 2 H+ + NADH + 5-Hydroxyindoleacetate  (cytosol)
   Genes: NP_414846.1 or NP_415816.1 or NP_415903.4 or NP_415933.1 or NP_415961.1 or NP_416042.2 or NP_417147.1 or NP_418045.4

29. N4-Acetylaminobutanal:NAD+ oxidoreductase, EC 1.2.1.3, 1.1.1.70
   H2O + NAD + N4-Acetylaminobutanal ⇌ 2 H+ + NADH + 4-Acetamidobutanoate  (cytosol)
   Genes: NP_414846.1 or NP_415816.1 or NP_415903.4 or NP_415933.1 or NP_415961.1 or NP_416042.2 or NP_417147.1 or NP_418045.4

30. Chloroacetaldehyde:NAD+ oxidoreductase, EC 1.2.1.3, 1.1.1.70
   H2O + NAD + 2-Chloroethanal ⇌ 2 H+ + NADH + Chloroacetic acid  (cytosol)
   Genes: NP_414846.1 or NP_415816.1 or NP_415903.4 or NP_415933.1 or NP_415961.1 or NP_416042.2 or NP_417147.1 or NP_418045.4

31. 3-Methylbutanol:NAD(P) oxidoreductase, EC 1.1.1.1
   NAD + Isoamyl alcohol ⇌ H+ + NADH + 3-Methylbutanal  (cytosol)
   Genes: NP_415757.1

32. Aldehyde:NAD+ oxidoreductase, EC 1.2.1.3, 1.1.1.70
   H2O + NAD + Perillaldehyde ⇌ 2 H+ + NADH + Perillic acid  (cytosol)
   Genes: NP_414846.1 or NP_415816.1 or NP_415903.4 or NP_415933.1 or NP_415961.1 or NP_416042.2 or NP_417147.1 or NP_418045.4

33. 1-hydroxymethylnaphthalene:NAD+ oxidoreductase, EC 1.1.1.1
   NAD + 1-Naphthalenemethanol ⇌ H+ + NADH + 1-Naphthaldehyde  (cytosol)
   Genes: NP_415757.1

34. (2-naphthyl)methanol:NAD+ oxidoreductase, EC 1.1.1.1
   NAD + (2-Naphthyl)methanol ⇌ H+ + NADH + 2-Naphthaldehyde  (cytosol)
   Genes: NP_415757.1

35. Trichloroethanol:NAD+ oxidoreductase, EC 1.1.1.1
   H+ + NADH + Chloral hydrate → H2O + NAD + Trichloroethanol  (cytosol)
   Genes: NP_415757.1

36. 1-octanal dehydrogenase (NAD+), EC 1.2.1.3, 1.1.1.70
   H2O + NAD + octanal ⇌ 2 H+ + NADH + octanoate  (cytosol)
   Genes: NP_414846.1 or NP_415816.1 or NP_415903.4 or NP_415933.1 or NP_415961.1 or NP_416042.2 or NP_417147.1 or NP_418045.4

37. fatty aldehyde dehydrogenase, EC 1.2.1.3, 1.1.1.70
   H2O + NAD + 1-Octanal ⇌ 2 H+ + NADH + octanoate  (cytosol)
   Genes: NP_414846.1 or NP_415816.1 or NP_415903.4 or NP_415933.1 or NP_415961.1 or NP_416042.2 or NP_417147.1 or NP_418045.4

38. alcophosphamide:NAD+ oxidoreductase, EC 1.1.1.1
   H+ + NADH + Aldophosphamide ⇌ NAD + Alcophosphamide  (cytosol)
   Genes: NP_415757.1

39. 2-phenyl-1,3-propanediol monocarbamate:NAD+ oxidoreductase, EC 1.1.1.1
   NAD + 2-Phenyl-1,3-propanediol monocarbamate ⇌ H+ + NADH + 3-Carbamoyl-2-phenylpropionaldehyde  (cytosol)
   Genes: NP_415757.1

40. 4-hydroxy-5-phenyltetrahydro-1,3-oxazin-2-one:NAD+ oxidoreductase, EC 1.1.1.1
   NAD + 4-Hydroxy-5-phenyltetrahydro-1,3-oxazin-2-one ⇌ H+ + NADH + 5-Phenyl-1,3-oxazinane-2,4-dione  (cytosol)
   Genes: NP_415757.1

41. trans-3-Chloro-2-propene-1-ol:NAD+ oxidoreductase, EC 1.1.1.1
   NAD + trans-3-Chloro-2-propene-1-ol ⇌ H+ + NADH + 3-Chloroallyl aldehyde  (cytosol)
   Genes: NP_415757.1

42. cis-3-Chloro-2-propene-1-ol:NAD+ oxidoreductase, EC 1.1.1.1
   NAD + cis-3-Chloro-2-propene-1-ol ⇌ H+ + NADH + cis-3-Chloroallyl aldehyde  (cytosol)
   Genes: NP_415757.1

43. 3-Butyn-1-al:NAD+ oxidoreductase, EC 1.2.1.3, 1.1.1.70
   H2O + NAD + 3-Butyn-1-al ⇌ 2 H+ + NADH + 3-Butynoate  (cytosol)
   Genes: NP_414846.1 or NP_415816.1 or NP_415903.4 or NP_415933.1 or NP_415961.1 or NP_416042.2 or NP_417147.1 or NP_418045.4

Subsystem: ethanol degradation II